Cardiolipin Biosynthesis CL(22:6(4Z,7Z,10Z,13Z,16Z,19Z)/22:5(4Z,7Z,10Z,13Z,16Z)/14:0/20:2(11Z,14Z)) (SMP0254435)

Organism: Homo sapiens
Category: Metabolite Pathway / Metabolic

Description
Cardiolipin (CL) is an important component of the inner mitochondrial membrane where it constitutes about 20% of the total lipid composition. It is essential for the optimal function of numerous enzymes that are involved in mitochondrial energy metabolism (Wikipedia). Cardiolipin biosynthesis occurs mainly in the mitochondria, but there also exists an alternative synthesis route for CDP-diacylglycerol that takes place in the endoplasmic reticulum. This second route may supplement this pathway. All membrane-localized enzymes are coloured dark green in the image. First, dihydroxyacetone phosphate (or glycerone phosphate) from glycolysis is used by the cytosolic enzyme glycerol-3-phosphate dehydrogenase [NAD(+)] to synthesize sn-glycerol 3-phosphate. Second, the mitochondrial outer membrane enzyme glycerol-3-phosphate acyltransferase esterifies an acyl-group to the sn-1 position of sn-glycerol 3-phosphate to form 1-acyl-sn-glycerol 3-phosphate (lysophosphatidic acid or LPA). Third, the enzyme 1-acyl-sn-glycerol-3-phosphate acyltransferase converts LPA into phosphatidic acid (PA or 1,2-diacyl-sn-glycerol 3-phosphate) by esterifying an acyl-group to the sn-2 position of the glycerol backbone. PA is then transferred to the inner mitochondrial membrane to continue cardiolipin synthesis. Fourth, magnesium-dependent phosphatidate cytidylyltransferase catalyzes the conversion of PA into CDP-diacylglycerol. Fifth, CDP-diacylglycerol--glycerol-3-phosphate 3-phosphatidyltransferase synthesizes phosphatidylglycerophosphate (PGP). Sixth, phosphatidylglycerophosphatase and protein-tyrosine phosphatase dephosphorylates PGP to form phosphatidylglycerol (PG). Last, cardiolipin synthase catalyzes the synthesis of cardiolipin by transferring a phosphatidyl group from a second CDP-diacylglycerol to PG. It requires a divalent metal cation cofactor.

Reactions among these elements
1. Dihydroxyacetone phosphate + NADH => Glycerol 3-phosphate + NAD; enzyme: Glycerol-3-phosphate dehydrogenase [NAD(+)], cytoplasmic (GPD1)
2. Docosahexaenoyl-CoA + Glycerol 3-phosphate => Coenzyme A + LysoPA(22:6(4Z,7Z,10Z,13Z,16Z,19Z)/0:0); enzyme: Glycerol-3-phosphate acyltransferase (GPAM)
3. LysoPA(22:6(4Z,7Z,10Z,13Z,16Z,19Z)/0:0) + Osbondoyl-CoA => PA(22:6(4Z,7Z,10Z,13Z,16Z,19Z)/22:5(4Z,7Z,10Z,13Z,16Z)) + Coenzyme A; enzyme: 1-Acyl-sn-glycerol-3-phosphate acyltransferase epsilon (AGPAT5)
4. Cytidine triphosphate + PA(22:6(4Z,7Z,10Z,13Z,16Z,19Z)/22:5(4Z,7Z,10Z,13Z,16Z)) => Pyrophosphate + CDP-DG(22:6(4Z,7Z,10Z,13Z,16Z,19Z)/22:5(4Z,7Z,10Z,13Z,16Z)); enzyme: Phosphatidate cytidylyltransferase 2 (CDS2)
5. CDP-DG(22:6(4Z,7Z,10Z,13Z,16Z,19Z)/22:5(4Z,7Z,10Z,13Z,16Z)) + Glycerol 3-phosphate => PGP(22:6(4Z,7Z,10Z,13Z,16Z,19Z)/22:5(4Z,7Z,10Z,13Z,16Z)) + Cytidine monophosphate; enzyme: CDP-diacylglycerol--glycerol-3-phosphate 3-phosphatidyltransferase, mitochondrial (PGS1)

Proteins
Glycerol-3-phosphate dehydrogenase [NAD(+)], cytoplasmic (GPD1, P21695); 1-Acyl-sn-glycerol-3-phosphate acyltransferase epsilon (AGPAT5, Q9NUQ2); Phosphatidate cytidylyltransferase 2 (CDS2, O95674); CDP-diacylglycerol--glycerol-3-phosphate 3-phosphatidyltransferase, mitochondrial (PGS1, Q32NB8); Phosphatidylglycerophosphatase and protein-tyrosine phosphatase 1 (PTPMT1, Q8WUK0); Cardiolipin synthase (CRLS1, Q9UJA2); Glycerol-3-phosphate acyltransferase

Genes in the diagram
GPAM

Metabolites
CDP-DG(22:6(4Z,7Z,10Z,13Z,16Z,19Z)/22:5(4Z,7Z,10Z,13Z,16Z)); Coenzyme A; Cytidine monophosphate; Cytidine triphosphate; Dihydroxyacetone phosphate; Docosahexaenoyl-CoA; Glycerol 3-phosphate; Hydrogen Ion; LysoPA(22:6(4Z,7Z,10Z,13Z,16Z,19Z)/0:0); NAD; NADH; Osbondoyl-CoA; PA(22:6(4Z,7Z,10Z,13Z,16Z,19Z)/22:5(4Z,7Z,10Z,13Z,16Z)); PG(16:0/16:0); PGP(22:6(4Z,7Z,10Z,13Z,16Z,19Z)/22:5(4Z,7Z,10Z,13Z,16Z)); Phosphate; Pyrophosphate; Water

References
PMID 16678169, PMID 21173190, PMID 22409430, PMID 16460752, PMID 24549054, PMID 7772607, PMID 14702039, PMID 17974005